One subsystem of Carnobacterium_maltaromaticum_A42_bc86_testmultiplegenomes (TheMEMOLab/SalmonMicrobialGenomeAtlas_SMGA), a genome-scale metabolic model of Carnobacterium maltaromaticum: 3 reactions and 6 genes.
The model file names no subsystems; reactions are grouped by the subsystem or pathway that their identifiers have in BiGG, VMH, KEGG or MetaCyc, so a group may be only a fragment of its pathway.

- L-Alanine ⇌ D-Alanine in the cytosol. alanine racemase (EC 5.1.1.1), encoded by Carnobacterium_maltaromaticum_A42_bc86__testmultiplegenomes.RAST.CDS.806 or Carnobacterium_maltaromaticum_A42_bc86__testmultiplegenomes.RAST.CDS.805.
- 2-Oxoglutarate + D-Alanine ⇌ Pyruvate + D-Glutamate in the cytosol. D Alanine 2 oxoglutarate aminotransferase (EC 2.6.1.21), encoded by Carnobacterium_maltaromaticum_A42_bc86__testmultiplegenomes.RAST.CDS.1441 or Carnobacterium_maltaromaticum_A42_bc86__testmultiplegenomes.RAST.CDS.1442.
- ATP + 2 D-Alanine → ADP + Phosphate + H+ + D-Alanyl-D-alanine in the cytosol. D alanine D alanine ligase ADP forming (EC 6.3.2.4), encoded by Carnobacterium_maltaromaticum_A42_bc86__testmultiplegenomes.RAST.CDS.798 or Carnobacterium_maltaromaticum_A42_bc86__testmultiplegenomes.RAST.CDS.3504.

Subsystem: D-Alanine metabolism